Fatty acid oxidation in Staphylococcus aureus M1451
Subsystem of AGORA2 Staphylococcus aureus M1451, a genome-scale metabolic model of Staphylococcus aureus M1451, version 2.01. It holds 9 reactions and 8 genes.

- Acetyl-CoA + Butanoyl-CoA <-> 3-Oxohexanoyl-CoA + CoA in the cytosol. acetyl-CoA C-acyltransferase (butanoyl-CoA) (r) (EC 2.3.1.16), encoded by (U97_RS06675 or U97_RS05635 or U97_RS05035) or (U97_RS05635 or U97_RS06675). MetaNetX MNXR343.
- Acetyl-CoA + Hexanoyl-CoA (n-C6:0CoA) <-> 3-Oxooctanoyl-CoA + CoA in the cytosol. acetyl-CoA C-acyltransferase (hexanoyl-CoA) (r) (EC 2.3.1.16), encoded by U97_RS05635 or U97_RS06675 or U97_RS05035. MetaNetX MNXR344.
- Acetyl-CoA + Octanoyl-CoA (n-C8:0CoA) <-> 3-Oxodecanoyl-CoA + CoA in the cytosol. acetyl-CoA C-acyltransferase (octanoyl-CoA) (r) (EC 2.3.1.16), encoded by U97_RS05635 or U97_RS06675 or U97_RS05035. MetaNetX MNXR345.
- Acetyl-CoA + Decanoyl-CoA (n-C10:0CoA) <-> 3-Oxododecanoyl-CoA + CoA in the cytosol. acetyl-CoA C-acyltransferase (decanoyl-CoA) (r) (EC 2.3.1.16), encoded by U97_RS05635 or U97_RS06675 or U97_RS05035. MetaNetX MNXR346.
- Acetyl-CoA + Dodecanoyl-CoA (n-C12:0CoA) <-> 3-Oxotetradecanoyl-CoA + CoA in the cytosol. acetyl-CoA C-acyltransferase (dodecanoyl-CoA) (r) (EC 2.3.1.16), encoded by U97_RS06675 or U97_RS05635 or U97_RS05035. MetaNetX MNXR347.
- Acetyl-CoA + Tetradecanoyl-CoA (n-C14:0CoA) <-> 3-oxopalmitoyl-CoA(4-) + CoA in the cytosol. acetyl-CoA C-acyltransferase (tetradecanoyl-CoA) (r) (EC 2.3.1.16), encoded by U97_RS05035 or U97_RS06675 or U97_RS05635. MetaNetX MNXR348.
- Acetyl-CoA + ATP + Bicarbonate -> ADP + H+ + Malonyl-CoA + phosphate in the cytosol. Acetyl Coenzyme A Carboxylase (EC 6.4.1.2), encoded by U97_RS11680 or U97_RS11685. Rhea 11311; KEGG R00742; MetaNetX MNXR95219.
- acyl carrier protein + Malonyl-CoA <-> CoA + Malonyl-[acyl-carrier protein] in the cytosol. Malonyl Coenzyme A-Acp Transacylase (EC 2.3.1.85), encoded by U97_RS09830. MetaNetX MNXR35619.
- acyl carrier protein + Acetyl-CoA <-> Acetyl-ACP + CoA in the cytosol. Acetyl Coenzyme A Acp Transacylase (EC 2.3.1.38), encoded by U97_RS08620 and U97_RS08625. MetaNetX MNXR35617.

Genes: U97_RS06675, U97_RS05635, U97_RS05035, U97_RS11680, U97_RS11685, U97_RS08620, U97_RS08625, U97_RS09830